Metabolic pathways - Vibrio fluvialis (part 1 of 9)
KEGG pathway vfl01100
Organism: Vibrio fluvialis (Prokaryotes > Bacteria > other Gammaproteobacteria > Vibrio)
The steps and any description are KEGG's general ones. This genome's genes are matched to them by orthology.
Only part of this genome's gene assignments is listed here.
Class: Pathway map

Fatty acid biosynthesis, elongation (module M00083, complete in this genome)
1) Acetyl-[acyl-carrier protein] + Malonyl-[acyl-carrier protein] <=> Acetoacetyl-[acp]. Acetyl-[acyl-carrier protein] + Malonyl-[acyl-carrier protein] <=> Acetoacetyl-[acp] + CO2 + Acyl-carrier protein (R04355, EC 2.3.1.179, 2.3.1.41). Catalysed by 3-oxoacyl-[acyl-carrier-protein] synthase I: AL536_09930, AL536_11645; 3-oxoacyl-[acyl-carrier-protein] synthase II: AL536_10490, AL536_11630.
2) Acetoacetyl-[acp] <=> (3R)-3-Hydroxybutanoyl-[acyl-carrier protein]. (3R)-3-Hydroxybutanoyl-[acyl-carrier protein] + NADP+ <=> Acetoacetyl-[acp] + NADPH + H+ (R04533, EC 1.1.1.100). Catalysed by 3-oxoacyl-[acyl-carrier protein] reductase: AL536_05180, fabG (AL536_05190), AL536_10480, AL536_11635.
3) (3R)-3-Hydroxybutanoyl-[acyl-carrier protein] <=> But-2-enoyl-[acyl-carrier protein]. (3R)-3-Hydroxybutanoyl-[acyl-carrier protein] <=> But-2-enoyl-[acyl-carrier protein] + H2O (R04428, EC 4.2.1.59). Catalysed by 3-hydroxyacyl-[acyl-carrier protein] dehydratase / trans-2-decenoyl-[acyl-carrier protein] isomerase: AL536_13630; 3-hydroxyacyl-[acyl-carrier-protein] dehydratase: fabZ (AL536_09185).
4) But-2-enoyl-[acyl-carrier protein] <=> Butyryl-[acp]. Butyryl-[acp] + NAD+ <=> But-2-enoyl-[acyl-carrier protein] + NADH + H+ (R04429, EC 1.3.1.9). Catalysed by enoyl-[acyl-carrier protein] reductase / trans-2-enoyl-CoA reductase (NAD+): AL536_01930, AL536_15045.
5) Butyryl-[acp] + Malonyl-[acyl-carrier protein] <=> 3-Oxohexanoyl-[acp]. Butyryl-[acp] + Malonyl-[acyl-carrier protein] <=> 3-Oxohexanoyl-[acp] + CO2 + Acyl-carrier protein (R04952, EC 2.3.1.179, 2.3.1.41). Catalysed by 3-oxoacyl-[acyl-carrier-protein] synthase I: AL536_09930, AL536_11645; 3-oxoacyl-[acyl-carrier-protein] synthase II: AL536_10490, AL536_11630.
6) 3-Oxohexanoyl-[acp] <=> (3R)-3-Hydroxyhexanoyl-[acyl-carrier protein]. (3R)-3-Hydroxyhexanoyl-[acyl-carrier protein] + NADP+ <=> 3-Oxohexanoyl-[acp] + NADPH + H+ (R04953, EC 1.1.1.100). Catalysed by 3-oxoacyl-[acyl-carrier protein] reductase: AL536_05180, fabG, AL536_10480, AL536_11635.
7) (3R)-3-Hydroxyhexanoyl-[acyl-carrier protein] <=> trans-Hex-2-enoyl-[acp]. (3R)-3-Hydroxyhexanoyl-[acyl-carrier protein] <=> trans-Hex-2-enoyl-[acp] + H2O (R04954, EC 4.2.1.59). Catalysed by 3-hydroxyacyl-[acyl-carrier protein] dehydratase / trans-2-decenoyl-[acyl-carrier protein] isomerase: AL536_13630; 3-hydroxyacyl-[acyl-carrier-protein] dehydratase: fabZ.
8) trans-Hex-2-enoyl-[acp] <=> Hexanoyl-[acp]. Hexanoyl-[acp] + NAD+ <=> trans-Hex-2-enoyl-[acp] + NADH + H+ (R04955, EC 1.3.1.9). Catalysed by enoyl-[acyl-carrier protein] reductase / trans-2-enoyl-CoA reductase (NAD+): AL536_01930, AL536_15045.
9) Hexanoyl-[acp] + Malonyl-[acyl-carrier protein] <=> 3-Oxooctanoyl-[acp]. Hexanoyl-[acp] + Malonyl-[acyl-carrier protein] <=> 3-Oxooctanoyl-[acp] + CO2 + Acyl-carrier protein (R04957, EC 2.3.1.179, 2.3.1.41). Catalysed by 3-oxoacyl-[acyl-carrier-protein] synthase I: AL536_09930, AL536_11645; 3-oxoacyl-[acyl-carrier-protein] synthase II: AL536_10490, AL536_11630.
10) 3-Oxooctanoyl-[acp] <=> (3R)-3-Hydroxyoctanoyl-[acyl-carrier protein]. (3R)-3-Hydroxyoctanoyl-[acyl-carrier protein] + NADP+ <=> 3-Oxooctanoyl-[acp] + NADPH + H+ (R04536, EC 1.1.1.100). Catalysed by 3-oxoacyl-[acyl-carrier protein] reductase: AL536_05180, fabG, AL536_10480, AL536_11635.
11) (3R)-3-Hydroxyoctanoyl-[acyl-carrier protein] <=> trans-Oct-2-enoyl-[acp]. (3R)-3-Hydroxyoctanoyl-[acyl-carrier protein] <=> trans-Oct-2-enoyl-[acp] + H2O (R04537, EC 4.2.1.59). Catalysed by 3-hydroxyacyl-[acyl-carrier protein] dehydratase / trans-2-decenoyl-[acyl-carrier protein] isomerase: AL536_13630; 3-hydroxyacyl-[acyl-carrier-protein] dehydratase: fabZ.
12) trans-Oct-2-enoyl-[acp] <=> Octanoyl-[acp]. Octanoyl-[acp] + NAD+ <=> trans-Oct-2-enoyl-[acp] + NADH + H+ (R04958, EC 1.3.1.9). Catalysed by enoyl-[acyl-carrier protein] reductase / trans-2-enoyl-CoA reductase (NAD+): AL536_01930, AL536_15045.
13) Octanoyl-[acp] + Malonyl-[acyl-carrier protein] <=> 3-Oxodecanoyl-[acp]. Octanoyl-[acp] + Malonyl-[acyl-carrier protein] <=> 3-Oxodecanoyl-[acp] + CO2 + Acyl-carrier protein (R04960, EC 2.3.1.179, 2.3.1.41). Catalysed by 3-oxoacyl-[acyl-carrier-protein] synthase I: AL536_09930, AL536_11645; 3-oxoacyl-[acyl-carrier-protein] synthase II: AL536_10490, AL536_11630.
14) 3-Oxodecanoyl-[acp] <=> (3R)-3-Hydroxydecanoyl-[acyl-carrier protein]. (3R)-3-Hydroxydecanoyl-[acyl-carrier protein] + NADP+ <=> 3-Oxodecanoyl-[acp] + NADPH (R04534, EC 1.1.1.100). Catalysed by 3-oxoacyl-[acyl-carrier protein] reductase: AL536_05180, fabG, AL536_10480, AL536_11635.
15) (3R)-3-Hydroxydecanoyl-[acyl-carrier protein] <=> trans-Dec-2-enoyl-[acp]. (3R)-3-Hydroxydecanoyl-[acyl-carrier protein] <=> trans-Dec-2-enoyl-[acp] + H2O (R04535, EC 4.2.1.59). Catalysed by 3-hydroxyacyl-[acyl-carrier protein] dehydratase / trans-2-decenoyl-[acyl-carrier protein] isomerase: AL536_13630; 3-hydroxyacyl-[acyl-carrier-protein] dehydratase: fabZ.
16) trans-Dec-2-enoyl-[acp] <=> Decanoyl-[acp]. Decanoyl-[acp] + NAD+ <=> trans-Dec-2-enoyl-[acp] + NADH + H+ (R04961, EC 1.3.1.9). Catalysed by enoyl-[acyl-carrier protein] reductase / trans-2-enoyl-CoA reductase (NAD+): AL536_01930, AL536_15045.
17) Decanoyl-[acp] + Malonyl-[acyl-carrier protein] <=> 3-Oxododecanoyl-[acp]. Decanoyl-[acp] + Malonyl-[acyl-carrier protein] <=> 3-Oxododecanoyl-[acp] + CO2 + Acyl-carrier protein (R04963, EC 2.3.1.179, 2.3.1.41). Catalysed by 3-oxoacyl-[acyl-carrier-protein] synthase I: AL536_09930, AL536_11645; 3-oxoacyl-[acyl-carrier-protein] synthase II: AL536_10490, AL536_11630.
18) 3-Oxododecanoyl-[acp] <=> (3R)-3-Hydroxydodecanoyl-[acyl-carrier protein]. (3R)-3-Hydroxydodecanoyl-[acyl-carrier protein] + NADP+ <=> 3-Oxododecanoyl-[acp] + NADPH + H+ (R04964, EC 1.1.1.100). Catalysed by 3-oxoacyl-[acyl-carrier protein] reductase: AL536_05180, fabG, AL536_10480, AL536_11635.
19) (3R)-3-Hydroxydodecanoyl-[acyl-carrier protein] <=> trans-Dodec-2-enoyl-[acp]. (3R)-3-Hydroxydodecanoyl-[acyl-carrier protein] <=> trans-Dodec-2-enoyl-[acp] + H2O (R04965, EC 4.2.1.59). Catalysed by 3-hydroxyacyl-[acyl-carrier protein] dehydratase / trans-2-decenoyl-[acyl-carrier protein] isomerase: AL536_13630; 3-hydroxyacyl-[acyl-carrier-protein] dehydratase: fabZ.
20) trans-Dodec-2-enoyl-[acp] <=> Dodecanoyl-[acyl-carrier protein]. Dodecanoyl-[acyl-carrier protein] + NAD+ <=> trans-Dodec-2-enoyl-[acp] + NADH + H+ (R04724, EC 1.3.1.9). Catalysed by enoyl-[acyl-carrier protein] reductase / trans-2-enoyl-CoA reductase (NAD+): AL536_01930, AL536_15045.
21) Dodecanoyl-[acyl-carrier protein] + Malonyl-[acyl-carrier protein] <=> 3-Oxotetradecanoyl-[acp]. Dodecanoyl-[acyl-carrier protein] + Malonyl-[acyl-carrier protein] <=> 3-Oxotetradecanoyl-[acp] + CO2 + Acyl-carrier protein (R04726, EC 2.3.1.179, 2.3.1.41). Catalysed by 3-oxoacyl-[acyl-carrier-protein] synthase I: AL536_09930, AL536_11645; 3-oxoacyl-[acyl-carrier-protein] synthase II: AL536_10490, AL536_11630.
22) 3-Oxotetradecanoyl-[acp] <=> (3R)-3-Hydroxytetradecanoyl-[acyl-carrier protein]. (3R)-3-Hydroxytetradecanoyl-[acyl-carrier protein] + NADP+ <=> 3-Oxotetradecanoyl-[acp] + NADPH + H+ (R04566, EC 1.1.1.100). Catalysed by 3-oxoacyl-[acyl-carrier protein] reductase: AL536_05180, fabG, AL536_10480, AL536_11635.
23) (3R)-3-Hydroxytetradecanoyl-[acyl-carrier protein] <=> trans-Tetradec-2-enoyl-[acp]. (3R)-3-Hydroxytetradecanoyl-[acyl-carrier protein] <=> trans-Tetradec-2-enoyl-[acp] + H2O (R04568, EC 4.2.1.59). Catalysed by 3-hydroxyacyl-[acyl-carrier protein] dehydratase / trans-2-decenoyl-[acyl-carrier protein] isomerase: AL536_13630; 3-hydroxyacyl-[acyl-carrier-protein] dehydratase: fabZ.
24) trans-Tetradec-2-enoyl-[acp] <=> Tetradecanoyl-[acp]. Tetradecanoyl-[acp] + NAD+ <=> trans-Tetradec-2-enoyl-[acp] + NADH + H+ (R04966, EC 1.3.1.9). Catalysed by enoyl-[acyl-carrier protein] reductase / trans-2-enoyl-CoA reductase (NAD+): AL536_01930, AL536_15045.
25) Tetradecanoyl-[acp] + Malonyl-[acyl-carrier protein] <=> 3-Oxohexadecanoyl-[acp]. Tetradecanoyl-[acp] + Malonyl-[acyl-carrier protein] <=> 3-Oxohexadecanoyl-[acp] + CO2 + Acyl-carrier protein (R04968, EC 2.3.1.179, 2.3.1.41). Catalysed by 3-oxoacyl-[acyl-carrier-protein] synthase I: AL536_09930, AL536_11645; 3-oxoacyl-[acyl-carrier-protein] synthase II: AL536_10490, AL536_11630.
26) 3-Oxohexadecanoyl-[acp] <=> (3R)-3-Hydroxypalmitoyl-[acyl-carrier protein]. (3R)-3-Hydroxypalmitoyl-[acyl-carrier protein] + NADP+ <=> 3-Oxohexadecanoyl-[acp] + NADPH + H+ (R04543, EC 1.1.1.100). Catalysed by 3-oxoacyl-[acyl-carrier protein] reductase: AL536_05180, fabG, AL536_10480, AL536_11635.
27) (3R)-3-Hydroxypalmitoyl-[acyl-carrier protein] <=> trans-Hexadec-2-enoyl-[acp]. (3R)-3-Hydroxypalmitoyl-[acyl-carrier protein] <=> trans-Hexadec-2-enoyl-[acp] + H2O (R04544, EC 4.2.1.59). Catalysed by 3-hydroxyacyl-[acyl-carrier protein] dehydratase / trans-2-decenoyl-[acyl-carrier protein] isomerase: AL536_13630; 3-hydroxyacyl-[acyl-carrier-protein] dehydratase: fabZ.
28) trans-Hexadec-2-enoyl-[acp] <=> Hexadecanoyl-[acp]. Hexadecanoyl-[acp] + NAD+ <=> trans-Hexadec-2-enoyl-[acp] + NADH + H+ (R04969, EC 1.3.1.9). Catalysed by enoyl-[acyl-carrier protein] reductase / trans-2-enoyl-CoA reductase (NAD+): AL536_01930, AL536_15045.

beta-Oxidation (module M00087, complete in this genome)
1) Palmitoyl-CoA <=> trans-Hexadec-2-enoyl-CoA. Reaction R01279.
2) trans-Hexadec-2-enoyl-CoA <=> (S)-3-Hydroxyhexadecanoyl-CoA. (S)-3-Hydroxyhexadecanoyl-CoA <=> trans-Hexadec-2-enoyl-CoA + H2O (R04738, EC 4.2.1.17). Catalysed by 3-hydroxyacyl-CoA dehydrogenase / enoyl-CoA hydratase / 3-hydroxybutyryl-CoA epimerase: AL536_15880; 3-hydroxyacyl-CoA dehydrogenase / enoyl-CoA hydratase / 3-hydroxybutyryl-CoA epimerase / enoyl-CoA isomerase: fadB (AL536_20400).
3) (S)-3-Hydroxyhexadecanoyl-CoA <=> 3-Oxopalmitoyl-CoA. (S)-3-Hydroxyhexadecanoyl-CoA + NAD+ <=> 3-Oxopalmitoyl-CoA + NADH + H+ (R04737, EC 1.1.1.35). Catalysed by 3-hydroxyacyl-CoA dehydrogenase / enoyl-CoA hydratase / 3-hydroxybutyryl-CoA epimerase: AL536_15880; 3-hydroxyacyl-CoA dehydrogenase / enoyl-CoA hydratase / 3-hydroxybutyryl-CoA epimerase / enoyl-CoA isomerase: fadB.
4) 3-Oxopalmitoyl-CoA <=> Tetradecanoyl-CoA + Acetyl-CoA. Tetradecanoyl-CoA + Acetyl-CoA <=> CoA + 3-Oxopalmitoyl-CoA (R03991, EC 2.3.1.16). Catalysed by acetyl-CoA acyltransferase: fadI (AL536_15885), fadA (AL536_20395).
5) Tetradecanoyl-CoA <=> trans-Tetradec-2-enoyl-CoA. Reaction R03990.
6) trans-Tetradec-2-enoyl-CoA <=> (S)-3-Hydroxytetradecanoyl-CoA. (S)-3-Hydroxytetradecanoyl-CoA <=> trans-Tetradec-2-enoyl-CoA + H2O (R04740, EC 4.2.1.17). Catalysed by 3-hydroxyacyl-CoA dehydrogenase / enoyl-CoA hydratase / 3-hydroxybutyryl-CoA epimerase: AL536_15880; 3-hydroxyacyl-CoA dehydrogenase / enoyl-CoA hydratase / 3-hydroxybutyryl-CoA epimerase / enoyl-CoA isomerase: fadB.
7) (S)-3-Hydroxytetradecanoyl-CoA <=> 3-Oxotetradecanoyl-CoA. (S)-3-Hydroxytetradecanoyl-CoA + NAD+ <=> 3-Oxotetradecanoyl-CoA + NADH (R04739, EC 1.1.1.35). Catalysed by 3-hydroxyacyl-CoA dehydrogenase / enoyl-CoA hydratase / 3-hydroxybutyryl-CoA epimerase: AL536_15880; 3-hydroxyacyl-CoA dehydrogenase / enoyl-CoA hydratase / 3-hydroxybutyryl-CoA epimerase / enoyl-CoA isomerase: fadB.
8) 3-Oxotetradecanoyl-CoA <=> Lauroyl-CoA + Acetyl-CoA. Lauroyl-CoA + Acetyl-CoA <=> CoA + 3-Oxotetradecanoyl-CoA (R03858, EC 2.3.1.16). Catalysed by acetyl-CoA acyltransferase: fadI, fadA.
9) Lauroyl-CoA <=> 2-trans-Dodecenoyl-CoA. Reaction R03857.
10) 2-trans-Dodecenoyl-CoA <=> (S)-3-Hydroxydodecanoyl-CoA. (S)-3-Hydroxydodecanoyl-CoA <=> 2-trans-Dodecenoyl-CoA + H2O (R04170, EC 4.2.1.17). Catalysed by 3-hydroxyacyl-CoA dehydrogenase / enoyl-CoA hydratase / 3-hydroxybutyryl-CoA epimerase: AL536_15880; 3-hydroxyacyl-CoA dehydrogenase / enoyl-CoA hydratase / 3-hydroxybutyryl-CoA epimerase / enoyl-CoA isomerase: fadB.
11) (S)-3-Hydroxydodecanoyl-CoA <=> 3-Oxododecanoyl-CoA. (S)-3-Hydroxydodecanoyl-CoA + NAD+ <=> 3-Oxododecanoyl-CoA + NADH + H+ (R04741, EC 1.1.1.35). Catalysed by 3-hydroxyacyl-CoA dehydrogenase / enoyl-CoA hydratase / 3-hydroxybutyryl-CoA epimerase: AL536_15880; 3-hydroxyacyl-CoA dehydrogenase / enoyl-CoA hydratase / 3-hydroxybutyryl-CoA epimerase / enoyl-CoA isomerase: fadB.
12) 3-Oxododecanoyl-CoA <=> Decanoyl-CoA + Acetyl-CoA. Decanoyl-CoA + Acetyl-CoA <=> CoA + 3-Oxododecanoyl-CoA (R04742, EC 2.3.1.16). Catalysed by acetyl-CoA acyltransferase: fadI, fadA.
13) Decanoyl-CoA <=> trans-Dec-2-enoyl-CoA. Reaction R04754.
14) trans-Dec-2-enoyl-CoA <=> (S)-Hydroxydecanoyl-CoA. (S)-Hydroxydecanoyl-CoA <=> trans-Dec-2-enoyl-CoA + H2O (R04744, EC 4.2.1.17). Catalysed by 3-hydroxyacyl-CoA dehydrogenase / enoyl-CoA hydratase / 3-hydroxybutyryl-CoA epimerase: AL536_15880; 3-hydroxyacyl-CoA dehydrogenase / enoyl-CoA hydratase / 3-hydroxybutyryl-CoA epimerase / enoyl-CoA isomerase: fadB.
15) (S)-Hydroxydecanoyl-CoA <=> 3-Oxodecanoyl-CoA. Reaction R04743.
16) 3-Oxodecanoyl-CoA <=> Octanoyl-CoA + Acetyl-CoA. Octanoyl-CoA + Acetyl-CoA <=> CoA + 3-Oxodecanoyl-CoA (R03778, EC 2.3.1.16). Catalysed by acetyl-CoA acyltransferase: fadI, fadA.
17) Octanoyl-CoA <=> trans-Oct-2-enoyl-CoA. Reaction R03777.
18) trans-Oct-2-enoyl-CoA <=> (S)-3-Hydroxyoctanoyl-CoA. (S)-3-Hydroxyoctanoyl-CoA <=> trans-Oct-2-enoyl-CoA + H2O (R04746, EC 4.2.1.17). Catalysed by 3-hydroxyacyl-CoA dehydrogenase / enoyl-CoA hydratase / 3-hydroxybutyryl-CoA epimerase: AL536_15880; 3-hydroxyacyl-CoA dehydrogenase / enoyl-CoA hydratase / 3-hydroxybutyryl-CoA epimerase / enoyl-CoA isomerase: fadB.
19) (S)-3-Hydroxyoctanoyl-CoA <=> 3-Oxooctanoyl-CoA. (S)-3-Hydroxyoctanoyl-CoA + NAD+ <=> 3-Oxooctanoyl-CoA + NADH + H+ (R04745, EC 1.1.1.35). Catalysed by 3-hydroxyacyl-CoA dehydrogenase / enoyl-CoA hydratase / 3-hydroxybutyryl-CoA epimerase: AL536_15880; 3-hydroxyacyl-CoA dehydrogenase / enoyl-CoA hydratase / 3-hydroxybutyryl-CoA epimerase / enoyl-CoA isomerase: fadB.
20) 3-Oxooctanoyl-CoA <=> Hexanoyl-CoA + Acetyl-CoA. Hexanoyl-CoA + Acetyl-CoA <=> CoA + 3-Oxooctanoyl-CoA (R04747, EC 2.3.1.16). Catalysed by acetyl-CoA acyltransferase: fadI, fadA.
21) Hexanoyl-CoA <=> trans-Hex-2-enoyl-CoA. Reaction R04751.
22) trans-Hex-2-enoyl-CoA <=> (S)-Hydroxyhexanoyl-CoA. (S)-Hydroxyhexanoyl-CoA <=> trans-Hex-2-enoyl-CoA + H2O (R04749, EC 4.2.1.17). Catalysed by 3-hydroxyacyl-CoA dehydrogenase / enoyl-CoA hydratase / 3-hydroxybutyryl-CoA epimerase: AL536_15880; 3-hydroxyacyl-CoA dehydrogenase / enoyl-CoA hydratase / 3-hydroxybutyryl-CoA epimerase / enoyl-CoA isomerase: fadB.
23) (S)-Hydroxyhexanoyl-CoA <=> 3-Oxohexanoyl-CoA. (S)-Hydroxyhexanoyl-CoA + NAD+ <=> 3-Oxohexanoyl-CoA + NADH + H+ (R04748, EC 1.1.1.35). Catalysed by 3-hydroxyacyl-CoA dehydrogenase / enoyl-CoA hydratase / 3-hydroxybutyryl-CoA epimerase: AL536_15880; 3-hydroxyacyl-CoA dehydrogenase / enoyl-CoA hydratase / 3-hydroxybutyryl-CoA epimerase / enoyl-CoA isomerase: fadB.
24) 3-Oxohexanoyl-CoA <=> Butanoyl-CoA + Acetyl-CoA. Acetyl-CoA + Butanoyl-CoA <=> CoA + 3-Oxohexanoyl-CoA (R01177, EC 2.3.1.16, 2.3.1.9). Catalysed by acetyl-CoA C-acetyltransferase: AL536_02950, AL536_05220; acetyl-CoA acyltransferase: fadI, fadA.
25) Butanoyl-CoA <=> Crotonoyl-CoA. Reaction R01175.
26) Crotonoyl-CoA <=> (S)-3-Hydroxybutanoyl-CoA. (S)-3-Hydroxybutanoyl-CoA <=> Crotonoyl-CoA + H2O (R03026, EC 4.2.1.17). Catalysed by 3-hydroxyacyl-CoA dehydrogenase / enoyl-CoA hydratase / 3-hydroxybutyryl-CoA epimerase: AL536_15880; 3-hydroxyacyl-CoA dehydrogenase / enoyl-CoA hydratase / 3-hydroxybutyryl-CoA epimerase / enoyl-CoA isomerase: fadB.
27) (S)-3-Hydroxybutanoyl-CoA <=> Acetoacetyl-CoA. (S)-3-Hydroxybutanoyl-CoA + NAD+ <=> Acetoacetyl-CoA + NADH + H+ (R01975, EC 1.1.1.35). Catalysed by 3-hydroxyacyl-CoA dehydrogenase / enoyl-CoA hydratase / 3-hydroxybutyryl-CoA epimerase: AL536_15880; 3-hydroxyacyl-CoA dehydrogenase / enoyl-CoA hydratase / 3-hydroxybutyryl-CoA epimerase / enoyl-CoA isomerase: fadB.
28) Acetoacetyl-CoA <=> Acetyl-CoA. 2 Acetyl-CoA <=> CoA + Acetoacetyl-CoA (R00238, EC 2.3.1.16, 2.3.1.9). Catalysed by acetyl-CoA C-acetyltransferase: AL536_02950, AL536_05220; acetyl-CoA acyltransferase: fadI, fadA.

Citrate cycle (TCA cycle, Krebs cycle) (module M00009, complete in this genome)
1) Acetyl-CoA + Oxaloacetate <=> Citrate. Citrate + CoA <=> Acetyl-CoA + H2O + Oxaloacetate (R00351, EC 2.3.3.1, 2.3.3.5). Catalysed by citrate synthase: gltA (AL536_10005); 2-methylcitrate synthase: AL536_13070.
2) Citrate <=> Isocitrate. Citrate <=> cis-Aconitate + H2O (R01325, EC 4.2.1.3). Catalysed by aconitate hydratase 2 / 2-methylisocitrate dehydratase: acnB (AL536_08295). Then: Isocitrate <=> cis-Aconitate + H2O (R01900, EC 4.2.1.3). Catalysed by aconitate hydratase 2 / 2-methylisocitrate dehydratase: acnB. Alternatively: Citrate <=> Isocitrate (R01324, EC 4.2.1.3). Catalysed by aconitate hydratase 2 / 2-methylisocitrate dehydratase: acnB.
3) Isocitrate <=> 2-Oxoglutarate. Isocitrate + NADP+ <=> Oxalosuccinate + NADPH + H+ (R01899, EC 1.1.1.42). Catalysed by isocitrate dehydrogenase: AL536_12035. Then: Oxalosuccinate <=> 2-Oxoglutarate + CO2 (R00268, EC 1.1.1.42). Catalysed by isocitrate dehydrogenase: AL536_12035. Alternatively: Isocitrate + NADP+ <=> 2-Oxoglutarate + CO2 + NADPH + H+ (R00267, EC 1.1.1.42). Catalysed by isocitrate dehydrogenase: AL536_12035.
4) 2-Oxoglutarate + Enzyme N6-(lipoyl)lysine => [Dihydrolipoyllysine-residue succinyltransferase] S-succinyldihydrolipoyllysine. 2-Oxoglutarate + Thiamin diphosphate <=> 3-Carboxy-1-hydroxypropyl-ThPP + CO2 (R00621, EC 1.2.4.2). Catalysed by 2-oxoglutarate dehydrogenase E1 component: AL536_10030. Then: 3-Carboxy-1-hydroxypropyl-ThPP + Enzyme N6-(lipoyl)lysine <=> [Dihydrolipoyllysine-residue succinyltransferase] S-succinyldihydrolipoyllysine + Thiamin diphosphate (R03316, EC 1.2.4.2). Catalysed by 2-oxoglutarate dehydrogenase E1 component: AL536_10030. Alternatively: 2-Oxoglutarate + Enzyme N6-(lipoyl)lysine <=> [Dihydrolipoyllysine-residue succinyltransferase] S-succinyldihydrolipoyllysine + CO2 (R01700, EC 1.2.4.2). Catalysed by 2-oxoglutarate dehydrogenase E1 component: AL536_10030.
5) [Dihydrolipoyllysine-residue succinyltransferase] S-succinyldihydrolipoyllysine => Succinyl-CoA + Enzyme N6-(dihydrolipoyl)lysine. Succinyl-CoA + Enzyme N6-(dihydrolipoyl)lysine <=> CoA + [Dihydrolipoyllysine-residue succinyltransferase] S-succinyldihydrolipoyllysine (R02570, EC 2.3.1.61). Catalysed by 2-oxoglutarate dehydrogenase E2 component (dihydrolipoamide succinyltransferase): AL536_10035.
6) Enzyme N6-(dihydrolipoyl)lysine <=> Enzyme N6-(lipoyl)lysine. Enzyme N6-(dihydrolipoyl)lysine + NAD+ <=> Enzyme N6-(lipoyl)lysine + NADH + H+ (R07618, EC 1.8.1.4). Catalysed by dihydrolipoyl dehydrogenase: lpdA (AL536_08215).
- Alternative to steps 4-5: 2-Oxoglutarate <=> Succinyl-CoA. 2 Reduced ferredoxin + Succinyl-CoA + CO2 + 2 H+ <=> 2 Oxidized ferredoxin + 2-Oxoglutarate + CoA (R01197, EC 1.2.7.11, 1.2.7.3). Catalysed by 2-oxoglutarate/2-oxoacid ferredoxin oxidoreductase subunit alpha: AL536_11205; 2-oxoglutarate/2-oxoacid ferredoxin oxidoreductase subunit beta: AL536_11210.
7) Succinyl-CoA <=> Succinate. ATP + Succinate + CoA <=> ADP + Orthophosphate + Succinyl-CoA (R00405, EC 6.2.1.5). Catalysed by succinyl-CoA synthetase alpha subunit: AL536_10045; succinyl-CoA synthetase beta subunit: AL536_10040.
8) Succinate <=> Fumarate. Quinone + Succinate <=> Hydroquinone + Fumarate (R02164, EC 1.3.5.1). Catalysed by succinate dehydrogenase flavoprotein subunit: AL536_10020; succinate dehydrogenase iron-sulfur subunit: sdhB (AL536_10025); succinate dehydrogenase cytochrome b subunit: AL536_10010; succinate dehydrogenase membrane anchor subunit: sdhD (AL536_10015); succinate dehydrogenase flavoprotein subunit: frdA (AL536_21725); succinate dehydrogenase iron-sulfur subunit: AL536_21720; succinate dehydrogenase subunit C: AL536_21715; succinate dehydrogenase subunit D: AL536_21710.
9) Fumarate <=> (S)-Malate. (S)-Malate <=> Fumarate + H2O (R01082, EC 4.2.1.2). Catalysed by fumarate hydratase, class I: AL536_12925; fumarate hydratase, class II: aspA (AL536_12390).
10) (S)-Malate <=> Oxaloacetate. (S)-Malate + NAD+ <=> Oxaloacetate + NADH + H+ (R00342, EC 1.1.1.37). Catalysed by malate dehydrogenase: AL536_18645.

De novo purine biosynthesis, PRPP + glutamine => IMP (module M00048, complete in this genome)
1) 5-Phospho-alpha-D-ribose 1-diphosphate + L-Glutamine <=> 5-Phosphoribosylamine. 5-Phosphoribosylamine + Diphosphate + L-Glutamate <=> L-Glutamine + 5-Phospho-alpha-D-ribose 1-diphosphate + H2O (R01072, EC 2.4.2.14). Catalysed by amidophosphoribosyltransferase: AL536_16170.
2) 5-Phosphoribosylamine <=> 5'-Phosphoribosylglycinamide. ATP + 5-Phosphoribosylamine + Glycine <=> ADP + Orthophosphate + 5'-Phosphoribosylglycinamide (R04144, EC 6.3.4.13). Catalysed by phosphoribosylamine---glycine ligase: AL536_19485.
3) 5'-Phosphoribosylglycinamide <=> 5'-Phosphoribosyl-N-formylglycinamide. 10-Formyltetrahydrofolate + 5'-Phosphoribosylglycinamide <=> Tetrahydrofolate + 5'-Phosphoribosyl-N-formylglycinamide (R04325, EC 2.1.2.2). Catalysed by phosphoribosylglycinamide formyltransferase 1: AL536_09285. Alternatively: Formate + ATP + 5'-Phosphoribosylglycinamide <=> ADP + Orthophosphate + 5'-Phosphoribosyl-N-formylglycinamide (R06974, EC 6.3.1.21). Catalysed by phosphoribosylglycinamide formyltransferase 2: AL536_14370.
4) 5'-Phosphoribosyl-N-formylglycinamide <=> 2-(Formamido)-N1-(5'-phosphoribosyl)acetamidine. ATP + 5'-Phosphoribosyl-N-formylglycinamide + L-Glutamine + H2O <=> ADP + Orthophosphate + 2-(Formamido)-N1-(5'-phosphoribosyl)acetamidine + L-Glutamate (R04463, EC 6.3.5.3). Catalysed by phosphoribosylformylglycinamidine synthase: AL536_16710.
5) 2-(Formamido)-N1-(5'-phosphoribosyl)acetamidine <=> Aminoimidazole ribotide. ATP + 2-(Formamido)-N1-(5'-phosphoribosyl)acetamidine <=> ADP + Orthophosphate + Aminoimidazole ribotide (R04208, EC 6.3.3.1). Catalysed by phosphoribosylformylglycinamidine cyclo-ligase: AL536_09290.
6) Aminoimidazole ribotide <=> 5-Carboxyamino-1-(5-phospho-D-ribosyl)imidazole. ATP + Aminoimidazole ribotide + HCO3- <=> ADP + Orthophosphate + 5-Carboxyamino-1-(5-phospho-D-ribosyl)imidazole (R07404, EC 6.3.4.18). Catalysed by 5-(carboxyamino)imidazole ribonucleotide synthase: AL536_20075.
7) 5-Carboxyamino-1-(5-phospho-D-ribosyl)imidazole <=> 1-(5-Phospho-D-ribosyl)-5-amino-4-imidazolecarboxylate (R07405, EC 5.4.99.18). Catalysed by 5-(carboxyamino)imidazole ribonucleotide mutase: purE (AL536_20070).
8) 1-(5-Phospho-D-ribosyl)-5-amino-4-imidazolecarboxylate <=> 1-(5'-Phosphoribosyl)-5-amino-4-(N-succinocarboxamide)-imidazole. ATP + 1-(5-Phospho-D-ribosyl)-5-amino-4-imidazolecarboxylate + L-Aspartate <=> ADP + Orthophosphate + 1-(5'-Phosphoribosyl)-5-amino-4-(N-succinocarboxamide)-imidazole (R04591, EC 6.3.2.6). Catalysed by phosphoribosylaminoimidazole-succinocarboxamide synthase: AL536_14570.
9) 1-(5'-Phosphoribosyl)-5-amino-4-(N-succinocarboxamide)-imidazole <=> 1-(5'-Phosphoribosyl)-5-amino-4-imidazolecarboxamide. 1-(5'-Phosphoribosyl)-5-amino-4-(N-succinocarboxamide)-imidazole <=> Fumarate + 1-(5'-Phosphoribosyl)-5-amino-4-imidazolecarboxamide (R04559, EC 4.3.2.2). Catalysed by adenylosuccinate lyase: AL536_11955.
10) 1-(5'-Phosphoribosyl)-5-amino-4-imidazolecarboxamide <=> 1-(5'-Phosphoribosyl)-5-formamido-4-imidazolecarboxamide. 10-Formyltetrahydrofolate + 1-(5'-Phosphoribosyl)-5-amino-4-imidazolecarboxamide <=> Tetrahydrofolate + 1-(5'-Phosphoribosyl)-5-formamido-4-imidazolecarboxamide (R04560, EC 2.1.2.3). Catalysed by phosphoribosylaminoimidazolecarboxamide formyltransferase / IMP cyclohydrolase: purH (AL536_19480).
11) 1-(5'-Phosphoribosyl)-5-formamido-4-imidazolecarboxamide <=> IMP. IMP + H2O <=> 1-(5'-Phosphoribosyl)-5-formamido-4-imidazolecarboxamide (R01127, EC 3.5.4.10). Catalysed by phosphoribosylaminoimidazolecarboxamide formyltransferase / IMP cyclohydrolase: purH.

Pentose phosphate pathway (Pentose phosphate cycle) (module M00004, complete in this genome)
1) beta-D-Glucose 6-phosphate <=> D-Glucono-1,5-lactone 6-phosphate. beta-D-Glucose 6-phosphate + NADP+ <=> D-Glucono-1,5-lactone 6-phosphate + NADPH + H+ (R02736, EC 1.1.1.363, 1.1.1.49). Catalysed by glucose-6-phosphate 1-dehydrogenase: AL536_05810. Alternatively: beta-D-Glucose 6-phosphate + NAD+ <=> D-Glucono-1,5-lactone 6-phosphate + NADH + H+ (R10907, EC 1.1.1.363). Catalysed by glucose-6-phosphate 1-dehydrogenase: AL536_05810.
2) D-Glucono-1,5-lactone 6-phosphate <=> 6-Phospho-D-gluconate. D-Glucono-1,5-lactone 6-phosphate + H2O <=> 6-Phospho-D-gluconate (R02035, EC 3.1.1.31). Catalysed by 6-phosphogluconolactonase: pgl (AL536_05815).
3) 6-Phospho-D-gluconate <=> D-Ribulose 5-phosphate. 6-Phospho-D-gluconate + NADP+ <=> D-Ribulose 5-phosphate + CO2 + NADPH + H+ (R01528, EC 1.1.1.44). Catalysed by 6-phosphogluconate dehydrogenase: AL536_05820, AL536_12695. Alternatively: 6-Phospho-D-gluconate + NAD+ <=> D-Ribulose 5-phosphate + CO2 + NADH + H+ (R10221, EC 1.1.1.343). Catalysed by 6-phosphogluconate dehydrogenase: AL536_05820, AL536_12695.
4) D-Ribulose 5-phosphate <=> D-Xylulose 5-phosphate (R01529, EC 5.1.3.1). Catalysed by ribulose-phosphate 3-epimerase: AL536_21855.
5) From the product of step 3: D-Ribulose 5-phosphate <=> D-Ribose 5-phosphate. D-Ribose 5-phosphate <=> D-Ribulose 5-phosphate (R01056, EC 5.3.1.6). Catalysed by ribose 5-phosphate isomerase A: AL536_07895.
6) D-Ribose 5-phosphate + D-Xylulose 5-phosphate <=> Sedoheptulose 7-phosphate + D-Glyceraldehyde 3-phosphate. Sedoheptulose 7-phosphate + D-Glyceraldehyde 3-phosphate <=> D-Ribose 5-phosphate + D-Xylulose 5-phosphate (R01641, EC 2.2.1.1). Catalysed by transketolase: tkt (AL536_03060), tkt (AL536_18400).
7) Sedoheptulose 7-phosphate + D-Glyceraldehyde 3-phosphate <=> D-Erythrose 4-phosphate + D-Fructose 6-phosphate (R08575, EC 2.2.1.2). Catalysed by transaldolase: tal (AL536_03065).
8) D-Erythrose 4-phosphate + D-Xylulose 5-phosphate <=> D-Fructose 6-phosphate + D-Glyceraldehyde 3-phosphate. D-Fructose 6-phosphate + D-Glyceraldehyde 3-phosphate <=> D-Erythrose 4-phosphate + D-Xylulose 5-phosphate (R01067, EC 2.2.1.1). Catalysed by transketolase: tkt.
9) D-Fructose 6-phosphate <=> alpha-D-Glucose 6-phosphate. alpha-D-Glucose 6-phosphate <=> D-Fructose 6-phosphate (R13199, EC 5.3.1.9). Catalysed by glucose-6-phosphate isomerase: AL536_18965.
10) alpha-D-Glucose 6-phosphate <=> beta-D-Glucose 6-phosphate (R02739, EC 5.1.3.15, 5.3.1.9). Catalysed by glucose-6-phosphate 1-epimerase: AL536_15805; glucose-6-phosphate isomerase: AL536_18965.

Valine/isoleucine biosynthesis, pyruvate => valine / 2-oxobutanoate => isoleucine (module M00019, complete in this genome)
1) Pyruvate <=> (S)-2-Acetolactate. (S)-2-Acetolactate + CO2 <=> 2 Pyruvate (R00226, EC 2.2.1.6). Catalysed by acetolactate synthase I/II/III large subunit: AL536_07880, AL536_20170; acetolactate synthase I/III small subunit: AL536_07885; acetolactate synthase II small subunit: AL536_20175.
2) (S)-2-Acetolactate <=> 3-Hydroxy-3-methyl-2-oxobutanoic acid (R05071, EC 1.1.1.86). Catalysed by ketol-acid reductoisomerase: AL536_20000.
3) 3-Hydroxy-3-methyl-2-oxobutanoic acid => (R)-2,3-Dihydroxy-3-methylbutanoate. (R)-2,3-Dihydroxy-3-methylbutanoate + NADP+ <=> 3-Hydroxy-3-methyl-2-oxobutanoic acid + NADPH + H+ (R04440, EC 1.1.1.86). Catalysed by ketol-acid reductoisomerase: AL536_20000.
- Alternative to steps 2-3: (S)-2-Acetolactate => (R)-2,3-Dihydroxy-3-methylbutanoate. (R)-2,3-Dihydroxy-3-methylbutanoate + NADP+ <=> (S)-2-Acetolactate + NADPH + H+ (R04439, EC 1.1.1.86). Catalysed by ketol-acid reductoisomerase: AL536_20000.
4) (R)-2,3-Dihydroxy-3-methylbutanoate <=> 3-Methyl-2-oxobutanoic acid. (R)-2,3-Dihydroxy-3-methylbutanoate <=> 3-Methyl-2-oxobutanoic acid + H2O (R04441, EC 4.2.1.9). Catalysed by dihydroxy-acid dehydratase: AL536_20185.
5) 3-Methyl-2-oxobutanoic acid <=> L-Valine. L-Valine + 2-Oxoglutarate <=> 3-Methyl-2-oxobutanoic acid + L-Glutamate (R01214, EC 2.6.1.42). Catalysed by branched-chain amino acid aminotransferase: AL536_20180.
